One subsystem of ec042 (PaulineGHG/aucomana), a genome-scale metabolic model of an organism or community that the file does not name: 7 reactions and 20 genes.

1. GMP synthase [glutamine-hydrolyzing]
   L-glutamine + H2O -> L-glutamate + ammonium  (cytosol)
   Genes: (EC042_3502) or (EC042_2268) or (EC042_2266) or (EC042_2979) or (EC042_3503) or (EC042_2708) or (EC042_1657) or (EC042_0524) or (EC042_0034) or (EC042_0702) or (EC042_0035) or (EC042_2667) or (EC042_3098) or (EC042_2378)

2. glutamate 5-kinase
   L-glutamate + ATP -> γ-L-glutamyl 5-phosphate + ADP  (cytosol)
   Genes: EC042_0303

3. gamma-glutamyl phosphate reductase
   γ-L-glutamyl 5-phosphate + NADPH + H+ -> NADP+ + L-glutamate-5-semialdehyde + phosphate  (cytosol)
   Genes: EC042_0304

4. Ornithine--oxo-glutarate aminotransferase
   L-ornithine + 2-oxoglutarate <-> L-glutamate-5-semialdehyde + L-glutamate  (cytosol)
   Genes: EC042_3366

5. L-glutamate 5-semialdehyde dehydratase (spontaneous)
   H+ + H2O + (S)-1-pyrroline-5-carboxylate <-> L-glutamate-5-semialdehyde  (cytosol)

6. ornithine carbamoyltransferase subunit I
   L-ornithine + carbamoyl phosphate <-> H+ + L-citrulline + phosphate  (cytosol)
   Genes: (EC042_4729) or (EC042_3081)

7. bifunctional protein PutA [includes: proline dehydrogenase; delta-1-pyrroline-5-carboxylate dehydrogenase]
   an electron-transfer quinone + L-proline -> an electron-transfer quinol + H+ + (S)-1-pyrroline-5-carboxylate  (cytosol)
   Genes: EC042_1089

Subsystem: L-citrulline biosynthesis